MetaCyc:inosine-5'-phosphate biosynthesis II in Arabidopsis thaliana
Subsystem of Model Exported from COBRA Toolbox (emilpaulitz/PCM), a genome-scale metabolic model of Arabidopsis thaliana. It holds 5 reactions and 27 genes.

1. IMP 1,2-hydrolase (decyclizing) (R01127), EC 3.5.4.10
   H2O, water + Inosine 5-Monophosphate ⇌ 5-Formamidoimidazole-4-carboxamide ribotide  (chloroplast)
   Genes: CFC21_002970 or CFC21_012607 or CFC21_037892 or CFC21_043916 or CFC21_049748 or lcl_CM022211.1_prot_KAF6985056.1_3633 or lcl_CM022211.1_prot_KAF6985057.1_3632 or lcl_CM022211.1_prot_KAF6985058.1_3634 or lcl_CM022212.1_prot_KAF6990516.1_3722 or lcl_CM022212.1_prot_KAF6990517.1_3720 or lcl_CM022212.1_prot_KAF6990518.1_3721 or lcl_CM022213.1_prot_KAF6996247.1_3734 or lcl_CM022213.1_prot_KAF6996248.1_3733 or lcl_CM022213.1_prot_KAF6996249.1_3732 or lcl_CM022213.1_prot_KAF6996250.1_3731 or lcl_CM022217.1_prot_KAF7025734.1_5915 or lcl_CM022217.1_prot_KAF7025735.1_5916 or lcl_CM022218.1_prot_KAF7032773.1_6378 or lcl_CM022218.1_prot_KAF7032774.1_6379 or lcl_CM022219.1_prot_KAF7039801.1_5894 or lcl_CM022219.1_prot_KAF7039802.1_5895 or lcl_CM022219.1_prot_KAF7039803.1_5896

2. 1-(5-phospho-D-ribosyl)-5-amino-4-imidazolecarboxylate carboxy-lyase (R04209), EC 4.1.1.21
   H+, proton + 5-amino-1-(5-phosphonato-D-ribosyl)imidazolium-4-carboxylate ⇌ CO2, carbon dioxide + 5-Aminoimidazole ribonucleotide  (chloroplast)
   Genes: CFC21_036408 or CFC21_046540

3. PIMCAR carboxy-lyase (PIMCARCL_h), EC 4.1.1.21
   CO2, carbon dioxide + 5-Aminoimidazole ribonucleotide → H+, proton + 5-amino-1-(5-phosphonato-D-ribosyl)imidazolium-4-carboxylate  (chloroplast)
   Genes: CFC21_036408 or CFC21_046540

4. SAICAR synthetase (SAICARS_h), EC 6.3.2.6
   Adenosine 5-triphosphate + Aspartate + 5-amino-1-(5-phosphonato-D-ribosyl)imidazolium-4-carboxylate → Adenosine 5-diphosphate + Orthophosphate + 2 H+, proton + (2S)-2-[5-amino-1-(5-O-phosphonato-beta-D-ribosyl)imidazole-4-carboxamido]succinate  (chloroplast)
   Genes: CFC21_066206 or CFC21_072002 or CFC21_077997

5. 1-(5'-phosphoribosyl)-5-amino-4-(N-succinocarboxamide)-imidazole AMP-lyase (R04559), EC 4.3.2.2
   (2S)-2-[5-amino-1-(5-O-phosphonato-beta-D-ribosyl)imidazole-4-carboxamido]succinate → Fumarate + 5-amino-1-(5-phospho-D-ribosyl)imidazole-4-carboxamide  (chloroplast)